# Cardiolipin Biosynthesis CL(i-15:0/20:0/23:0/24:0) (PW248127)

Organism: Homo sapiens
Category: Metabolic

## Description
Cardiolipin (CL) is an important component of the inner mitochondrial membrane where it constitutes about 20% of the total lipid composition. It is essential for the optimal function of numerous enzymes that are involved in mitochondrial energy metabolism (Wikipedia). Cardiolipin biosynthesis occurs mainly in the mitochondria, but there also exists an alternative synthesis route for CDP-diacylglycerol that takes place in the endoplasmic reticulum. This second route may supplement this pathway. All membrane-localized enzymes are coloured dark green in the image. First, dihydroxyacetone phosphate (or glycerone phosphate) from glycolysis is used by the cytosolic enzyme glycerol-3-phosphate dehydrogenase [NAD(+)] to synthesize sn-glycerol 3-phosphate. Second, the mitochondrial outer membrane enzyme glycerol-3-phosphate acyltransferase esterifies an acyl-group to the sn-1 position of sn-glycerol 3-phosphate to form 1-acyl-sn-glycerol 3-phosphate (lysophosphatidic acid or LPA). Third, the enzyme 1-acyl-sn-glycerol-3-phosphate acyltransferase converts LPA into phosphatidic acid (PA or 1,2-diacyl-sn-glycerol 3-phosphate) by esterifying an acyl-group to the sn-2 position of the glycerol backbone. PA is then transferred to the inner mitochondrial membrane to continue cardiolipin synthesis. Fourth, magnesium-dependent phosphatidate cytidylyltransferase catalyzes the conversion of PA into CDP-diacylglycerol. Fifth, CDP-diacylglycerol--glycerol-3-phosphate 3-phosphatidyltransferase synthesizes phosphatidylglycerophosphate (PGP). Sixth, phosphatidylglycerophosphatase and protein-tyrosine phosphatase dephosphorylates PGP to form phosphatidylglycerol (PG). Last, cardiolipin synthase catalyzes the synthesis of cardiolipin by transferring a phosphatidyl group from a second CDP-diacylglycerol to PG. It requires a divalent metal cation cofactor.

## Reactions among these elements
1. Dihydroxyacetone phosphate + NADH => Glycerol 3-phosphate + NAD; enzyme: Glycerol-3-phosphate dehydrogenase [NAD(+)], cytoplasmic (GPD1)
2. Isopentadecanoyl-CoA + Glycerol 3-phosphate => Coenzyme A + LysoPA(i-15:0/0:0); enzyme: Glycerol-3-phosphate acyltransferase

## Proteins
Glycerol-3-phosphate dehydrogenase [NAD(+)], cytoplasmic (GPD1, P21695); 1-Acyl-sn-glycerol-3-phosphate acyltransferase epsilon (AGPAT5, Q9NUQ2); Phosphatidate cytidylyltransferase 2 (CDS2, O95674); CDP-diacylglycerol--glycerol-3-phosphate 3-phosphatidyltransferase, mitochondrial (PGS1, Q32NB8); Phosphatidylglycerophosphatase and protein-tyrosine phosphatase 1 (PTPMT1, Q8WUK0); Cardiolipin synthase (CRLS1, Q9UJA2); Glycerol-3-phosphate acyltransferase

## Genes in the diagram
GPAM

## Metabolites
Coenzyme A; Cytidine monophosphate; Cytidine triphosphate; Dihydroxyacetone phosphate; Eicosanoyl-CoA; Glycerol 3-phosphate; Hydrogen Ion; Isopentadecanoyl-CoA; LysoPA(i-15:0/0:0); NAD; NADH; PA(i-15:0/20:0); PG(16:0/16:0); Phosphate; Pyrophosphate; Water

## References
PMID 16678169, PMID 21173190, PMID 22409430, PMID 18238778, PMID 16460752